Cardiolipin Biosynthesis CL(14:0/14:0/18:1(9Z)/22:1(11Z)) (SMP0007382, PW008240)

Organism: Saccharomyces cerevisiae
Category: Metabolic

Description:
The biosynthesis of cardiolipin (CL) begins in the endoplasmic reticulum. Glycerone phosphate interacts with an NADPH resulting in the release of NADP and glycerol 3-phosphate. Glycerol 3-phosphate reacts with glycerol-3-phosphate O-acyltransferase resulting in the release of 1-acyl-sn-glycerol 3-phosphate (lysophosphatidic acid or LysoPA). The resulting compound reacts with an acyl-CoA via lysophosphatidate acyltransferase, resulting in the release of a phosphatidic acid (PA or 1,2-diacyl-sn-glycerol 3-phosphate). Phosphatidic acid is transported to the mitochondrial outer membrane. Once in, it gets transported into the mitochondrial inner membrane. The phosphatidic acid reacts with cytidine triphosphate through a phosphatidate cytidyltransferase resulting in the release of a CDP-diacylglycerol (CDP-DG). The resulting compound reacts with a glycerol 3-phosphate through a CDP-diacylglycerol-glycerol-3-phosphate 3-phosphatidyltransferase resulting in the release of cytidine monophosphate and phosphatidylglycerophosphate (PGP). PGP reacts with phosphatidylglycerophosphatase GEP4 resulting in the release of phosphatidylglycerol (PG). PG reacts with a CDP-DG through a cardiolipin synthase resulting in the release of CL and cytidine monophosphate. Cardiolipin remodelling begins with the removal of an acyl chain to form 1-monolysocardiolipin (1-MLCL) via the lipase Cld1p. This is followed by the enzyme Taz1p transferring an acyl chain from a phospholipid (e.g. phosphatidylcholine) to reform cardiolipin.

Steps:
1. Hydrogen Ion + Glycerone phosphate + NADPH => NADP + Glycerol 3-phosphate
2. (2E)-Hexadecenoyl-CoA + Glycerol 3-phosphate => Coenzyme A + 1-palmitoylglycerol 3-phosphate; catalyst: Glycerol-3-phosphate O-acyltransferase (GPT2, SCT1)
3. Palmityl-CoA + 1-palmitoylglycerol 3-phosphate => Coenzyme A + PA(14:0/14:0); catalyst: oleoyl-CoA: lysophosphatidate acyltransferase (LOA1, ALE1, TGL4, SLC1, TGL5)
4. Transport: PA(14:0/14:0) [Mitochondrial Outer Membrane] => PA(14:0/14:0) [Inner Membrane]; transporter: Ups1/Mdm35p heterodimer (UPS1, MDM35)
5. Transport: PA(14:0/14:0) [Endoplasmic Reticulum] => PA(14:0/14:0) [Mitochondrial Outer Membrane]; transporter: ERMES COMPLEX (MMM1, MDM12, MDM10, MDM34)
6. PA(14:0/14:0) + Cytidine triphosphate + Hydrogen Ion => CDP-DG(14:0/14:0) + Pyrophosphate; catalyst: Phosphatidate cytidylyltransferase (CDS1, TAM41); EC 2.7.7.41
7. CDP-DG(14:0/14:0) + Glycerol 3-phosphate => Cytidine monophosphate + Hydrogen Ion + PGP(14:0/14:0); catalyst: CDP-diacylglycerol--glycerol-3-phosphate 3-phosphatidyltransferase (PGS1); EC 2.7.8.5
8. Water + PGP(14:0/14:0) => PG(14:0/14:0) + Phosphate; catalyst: Phosphatidylglycerophosphatase GEP4, mitochondrial (GEP4); EC 3.1.3.27
9. PG(14:0/14:0) + CDP-DG(16:0/16:0) => Cytidine monophosphate + Hydrogen Ion + CL(14:0/14:0/18:1(9Z)/22:1(11Z)); catalyst: Cardiolipin synthase (CMP-forming) (CRD1); EC 2.7.8.41
10. CL(14:0/14:0/18:1(9Z)/22:1(11Z)) => CL(14:0/14:0/18:1(9Z)/22:1(11Z)) (the change is not specified)
11. CL(14:0/14:0/18:1(9Z)/22:1(11Z)) => 1-MLCL(0:0/14:0/14:0/18:1(9Z)); catalyst: lipase Cldp1 (CENPK1137D_3078)
12. 1-MLCL(0:0/14:0/14:0/18:1(9Z)) => 2-MLCL(14:0/14:0/18:1(9Z)/0:0)
13. 2-MLCL(14:0/14:0/18:1(9Z)/0:0) => 2-MLCL(14:0/14:0/18:1(9Z)/0:0) (the change is not specified)
14. 2-MLCL(14:0/14:0/18:1(9Z)/0:0) => CL(14:0/14:0/18:1(9Z)/22:1(11Z)); catalyst: transacylase Taz1p (CENPK1137D_1833)

Proteins:
Glycerol-3-phosphate O-acyltransferase 2 (GPT2, P36148); Glycerol-3-phosphate O-acyltransferase 1 (SCT1, P32784); acyl-CoA:lyso-phospholipid acyltransferase (ALE1, Q08548); Probable 1-acyl-sn-glycerol-3-phosphate acyltransferase (SLC1, P33333); Lipase 4 (TGL4, P36165); Lysophosphatidic acid:oleoyl-CoA acyltransferase 1 (LOA1, Q06508); Lipase 5 (TGL5, Q12043); CDP-diacylglycerol--glycerol-3-phosphate 3-phosphatidyltransferase (PGS1, P25578); Phosphatidate cytidylyltransferase, mitochondrial (TAM41, P53230); Phosphatidylglycerophosphatase GEP4, mitochondrial (GEP4, P38812); Protein UPS1, mitochondrial (UPS1, Q05776); Mitochondrial distribution and morphology protein 34 (MDM34, P53083); Phosphatidate cytidylyltransferase (CDS1, P38221); Mitochondrial distribution and morphology protein 35 (MDM35, O60200); Maintenance of mitochondrial morphology protein 1 (MMM1, P41800); Mitochondrial distribution and morphology protein 10 (MDM10, P18409); Mitochondrial distribution and morphology protein 12 (MDM12, Q92328); Cardiolipin synthase (CMP-forming) (CRD1, Q07560); lipase Cldp1 (CENPK1137D_3078, N1P9W4); transacylase Taz1p (CENPK1137D_1833, N1NWI7)

Metabolites:
(2E)-Hexadecenoyl-CoA; 1-MLCL(0:0/14:0/14:0/18:1(9Z)); 1-palmitoylglycerol 3-phosphate; 2-MLCL(14:0/14:0/18:1(9Z)/0:0); CDP-DG(14:0/14:0); CDP-DG(16:0/16:0); CL(14:0/14:0/18:1(9Z)/22:1(11Z)); Coenzyme A; Cytidine monophosphate; Cytidine triphosphate; Glycerol 3-phosphate; Glycerone phosphate; Hydrogen Ion; NADP; NADPH; PA(14:0/14:0); PG(14:0/14:0); PGP(14:0/14:0); Palmityl-CoA; Phosphate; Pyrophosphate; Water